Cardiolipin Biosynthesis CL(a-13:0/16:0/17:0/17:0) (SMP0234647)

Organism: Homo sapiens
Category: Metabolite Pathway / Metabolic

Reactions among these elements:
1. Dihydroxyacetone phosphate + NADH => Glycerol 3-phosphate + NAD; catalysed by Glycerol-3-phosphate dehydrogenase [NAD(+)], cytoplasmic (GPD1)
2. Anteisotridecanoyl-CoA + Glycerol 3-phosphate => Coenzyme A + LysoPA(a-13:0/0:0); catalysed by Glycerol-3-phosphate acyltransferase (GPAM)

Proteins:
Glycerol-3-phosphate dehydrogenase [NAD(+)], cytoplasmic (GPD1, P21695); 1-Acyl-sn-glycerol-3-phosphate acyltransferase epsilon (AGPAT5, Q9NUQ2); Phosphatidate cytidylyltransferase 2 (CDS2, O95674); CDP-diacylglycerol--glycerol-3-phosphate 3-phosphatidyltransferase, mitochondrial (PGS1, Q32NB8); Phosphatidylglycerophosphatase and protein-tyrosine phosphatase 1 (PTPMT1, Q8WUK0); Cardiolipin synthase (CRLS1, Q9UJA2); Glycerol-3-phosphate acyltransferase

Genes in the diagram:
GPAM

Metabolites:
Anteisotridecanoyl-CoA; Coenzyme A; Cytidine monophosphate; Cytidine triphosphate; Dihydroxyacetone phosphate; Glycerol 3-phosphate; Hydrogen Ion; LysoPA(a-13:0/0:0); NAD; NADH; PG(16:0/16:0); Phosphate; Pyrophosphate; Water

Summary:
Cardiolipin (CL) is an important component of the inner mitochondrial membrane where it constitutes about 20% of the total lipid composition. It is essential for the optimal function of numerous enzymes that are involved in mitochondrial energy metabolism (Wikipedia). Cardiolipin biosynthesis occurs mainly in the mitochondria, but there also exists an alternative synthesis route for CDP-diacylglycerol that takes place in the endoplasmic reticulum. This second route may supplement this pathway. All membrane-localized enzymes are coloured dark green in the image. First, dihydroxyacetone phosphate (or glycerone phosphate) from glycolysis is used by the cytosolic enzyme glycerol-3-phosphate dehydrogenase [NAD(+)] to synthesize sn-glycerol 3-phosphate. Second, the mitochondrial outer membrane enzyme glycerol-3-phosphate acyltransferase esterifies an acyl-group to the sn-1 position of sn-glycerol 3-phosphate to form 1-acyl-sn-glycerol 3-phosphate (lysophosphatidic acid or LPA). Third, the enzyme 1-acyl-sn-glycerol-3-phosphate acyltransferase converts LPA into phosphatidic acid (PA or 1,2-diacyl-sn-glycerol 3-phosphate) by esterifying an acyl-group to the sn-2 position of the glycerol backbone. PA is then transferred to the inner mitochondrial membrane to continue cardiolipin synthesis. Fourth, magnesium-dependent phosphatidate cytidylyltransferase catalyzes the conversion of PA into CDP-diacylglycerol. Fifth, CDP-diacylglycerol--glycerol-3-phosphate 3-phosphatidyltransferase synthesizes phosphatidylglycerophosphate (PGP). Sixth, phosphatidylglycerophosphatase and protein-tyrosine phosphatase dephosphorylates PGP to form phosphatidylglycerol (PG). Last, cardiolipin synthase catalyzes the synthesis of cardiolipin by transferring a phosphatidyl group from a second CDP-diacylglycerol to PG. It requires a divalent metal cation cofactor.

References:
PMID 16678169, PMID 21173190, PMID 22409430, PMID 16460752, PMID 24549054, PMID 7772607, PMID 14702039, PMID 17974005